A KEGG organism pathway
Organism: Microbulbifer sp. CNSA002 (Prokaryotes > Bacteria > other Gammaproteobacteria > Microbulbifer)
Genes are placed on KEGG's reference pathway by orthology. The organism may not use every step.
Only part of this genome's gene assignments is listed here.

Reaction sequence 1
(1) Pyruvate => (S)-2-Acetolactate. (S)-2-Acetolactate + CO2 <=> 2 Pyruvate (R00226, EC 2.2.1.6). Catalysed by acetolactate synthase I/II/III large subunit: ACG1BZ_03040, ACG1BZ_07185, ACG1BZ_12775; acetolactate synthase I/III small subunit: ilvN (ACG1BZ_03045).
(2) (S)-2-Acetolactate <=> 3-Hydroxy-3-methyl-2-oxobutanoic acid (R05071, EC 1.1.1.86). Catalysed by ketol-acid reductoisomerase: ilvC (ACG1BZ_03050).
(3) 3-Hydroxy-3-methyl-2-oxobutanoic acid <=> (R)-2,3-Dihydroxy-3-methylbutanoate. (R)-2,3-Dihydroxy-3-methylbutanoate + NADP+ <=> 3-Hydroxy-3-methyl-2-oxobutanoic acid + NADPH + H+ (R04440, EC 1.1.1.86). Catalysed by ketol-acid reductoisomerase: ilvC.
* Alternative to steps 2-3: (S)-2-Acetolactate => (R)-2,3-Dihydroxy-3-methylbutanoate. (R)-2,3-Dihydroxy-3-methylbutanoate + NADP+ <=> (S)-2-Acetolactate + NADPH + H+ (R04439, EC 1.1.1.86). Catalysed by ketol-acid reductoisomerase: ilvC.
(4) (R)-2,3-Dihydroxy-3-methylbutanoate => 3-Methyl-2-oxobutanoic acid. (R)-2,3-Dihydroxy-3-methylbutanoate <=> 3-Methyl-2-oxobutanoic acid + H2O (R04441, EC 4.2.1.9). Catalysed by dihydroxy-acid dehydratase: ilvD (ACG1BZ_21225).
(5) 3-Methyl-2-oxobutanoic acid => L-Valine. L-Valine + 2-Oxoglutarate <=> 3-Methyl-2-oxobutanoic acid + L-Glutamate (R01214, EC 2.6.1.42). Catalysed by branched-chain amino acid aminotransferase: ACG1BZ_03350, ACG1BZ_21185.
(6) New starting compound: 2-Oxobutanoate => (S)-2-Aceto-2-hydroxybutanoate. Pyruvate + 2-Oxobutanoate <=> (S)-2-Aceto-2-hydroxybutanoate + CO2 (R08648, EC 2.2.1.6). Catalysed by acetolactate synthase I/II/III large subunit: ACG1BZ_03040, ACG1BZ_07185, ACG1BZ_12775; acetolactate synthase I/III small subunit: ilvN.
(7) (S)-2-Aceto-2-hydroxybutanoate <=> (R)-3-Hydroxy-3-methyl-2-oxopentanoate (R05069, EC 1.1.1.86). Catalysed by ketol-acid reductoisomerase: ilvC.
(8) (R)-3-Hydroxy-3-methyl-2-oxopentanoate <=> (R)-2,3-Dihydroxy-3-methylpentanoate. (R)-2,3-Dihydroxy-3-methylpentanoate + NADP+ <=> (R)-3-Hydroxy-3-methyl-2-oxopentanoate + NADPH + H+ (R05068, EC 1.1.1.86). Catalysed by ketol-acid reductoisomerase: ilvC.
(9) (R)-2,3-Dihydroxy-3-methylpentanoate => (S)-3-Methyl-2-oxopentanoic acid. (R)-2,3-Dihydroxy-3-methylpentanoate <=> (S)-3-Methyl-2-oxopentanoic acid + H2O (R05070, EC 4.2.1.9). Catalysed by dihydroxy-acid dehydratase: ilvD.
(10) (S)-3-Methyl-2-oxopentanoic acid => L-Isoleucine. L-Isoleucine + 2-Oxoglutarate <=> (S)-3-Methyl-2-oxopentanoic acid + L-Glutamate (R02199, EC 2.6.1.42). Catalysed by branched-chain amino acid aminotransferase: ACG1BZ_03350, ACG1BZ_21185.

Reaction sequence 2
(1) 3-Methyl-2-oxobutanoic acid + Acetyl-CoA => alpha-Isopropylmalate. alpha-Isopropylmalate + CoA <=> Acetyl-CoA + 3-Methyl-2-oxobutanoic acid + H2O (R01213, EC 2.3.3.13). Catalysed by 2-isopropylmalate synthase: ACG1BZ_03170.
(2) alpha-Isopropylmalate <=> (2R,3S)-3-Isopropylmalate. alpha-Isopropylmalate <=> 2-Isopropylmaleate + H2O (R03968, EC 4.2.1.33). Catalysed by 3-isopropylmalate/(R)-2-methylmalate dehydratase large subunit: leuC (ACG1BZ_06770); 3-isopropylmalate/(R)-2-methylmalate dehydratase small subunit: leuD (ACG1BZ_06775). Then: (2R,3S)-3-Isopropylmalate <=> 2-Isopropylmaleate + H2O (R04001, EC 4.2.1.33). Catalysed by 3-isopropylmalate/(R)-2-methylmalate dehydratase large subunit: leuC; 3-isopropylmalate/(R)-2-methylmalate dehydratase small subunit: leuD.
(3) (2R,3S)-3-Isopropylmalate => 4-Methyl-2-oxopentanoate. (2R,3S)-3-Isopropylmalate + NAD+ <=> (2S)-2-Isopropyl-3-oxosuccinate + NADH + H+ (R04426, EC 1.1.1.85). Catalysed by 3-isopropylmalate dehydrogenase: leuB (ACG1BZ_06780). Then: 4-Methyl-2-oxopentanoate + CO2 <=> (2S)-2-Isopropyl-3-oxosuccinate (R01652). Non-enzymatic.

Reaction sequence 3 (genes listed for only part of it)
(1) Pyruvate => (R)-2-Methylmalate. Reaction R07399.
(2) (R)-2-Methylmalate => 2-Methylmaleate. (R)-2-Methylmalate <=> 2-Methylmaleate + H2O (R03896, EC 4.2.1.35). Catalysed by 3-isopropylmalate/(R)-2-methylmalate dehydratase large subunit: leuC; 3-isopropylmalate/(R)-2-methylmalate dehydratase small subunit: leuD.
(3) 2-Methylmaleate => D-erythro-3-Methylmalate. 2-Methylmaleate + H2O <=> D-erythro-3-Methylmalate (R03898, EC 4.2.1.35). Catalysed by 3-isopropylmalate/(R)-2-methylmalate dehydratase large subunit: leuC; 3-isopropylmalate/(R)-2-methylmalate dehydratase small subunit: leuD.
(4) D-erythro-3-Methylmalate => 2-Oxobutanoate. 2-Oxobutanoate + CO2 + NADH + H+ <=> D-erythro-3-Methylmalate + NAD+ (R00994, EC 1.1.1.85). Catalysed by 3-isopropylmalate dehydrogenase: leuB.

Further reactions
* L-Threonine => 2-Oxobutanoate. L-Threonine <=> 2-Oxobutanoate + Ammonia (R00996, EC 4.3.1.19). Catalysed by threonine dehydratase: ilvA (ACG1BZ_21475).
* 3-Methyl-2-oxobutanoic acid <=> L-Valine. L-Valine + Pyruvate <=> 3-Methyl-2-oxobutanoic acid + L-Alanine (R01215, EC 2.6.1.66). Catalysed by alanine-synthesizing transaminase: ACG1BZ_07500.
* 3-Methyl-2-oxobutanoic acid => L-Valine. L-Valine + H2O + NAD+ <=> 3-Methyl-2-oxobutanoic acid + Ammonia + NADH + H+ (R01434, EC 1.4.1.9). Catalysed by leucine dehydrogenase: ACG1BZ_16065.
* (S)-3-Methyl-2-oxopentanoic acid => L-Isoleucine. L-Isoleucine + NAD+ + H2O <=> (S)-3-Methyl-2-oxopentanoic acid + Ammonia + NADH + H+ (R02196, EC 1.4.1.9). Catalysed by leucine dehydrogenase: ACG1BZ_16065.
* L-Leucine <=> 4-Methyl-2-oxopentanoate. L-Leucine + H2O + NAD+ <=> 4-Methyl-2-oxopentanoate + Ammonia + NADH + H+ (R01088, EC 1.4.1.9). Catalysed by leucine dehydrogenase: ACG1BZ_16065.
* L-Leucine <=> 4-Methyl-2-oxopentanoate. L-Leucine + 2-Oxoglutarate <=> 4-Methyl-2-oxopentanoate + L-Glutamate (R01090, EC 2.6.1.42). Catalysed by branched-chain amino acid aminotransferase: ACG1BZ_03350, ACG1BZ_21185.

Name of this pathway: Valine, leucine and isoleucine biosynthesis - Microbulbifer sp. CNSA002
KEGG pathway mcns00290
Class: Metabolism > Amino acid metabolism

Modules complete in this genome
* Valine/isoleucine biosynthesis, pyruvate => valine / 2-oxobutanoate => isoleucine (M00019)
* Isoleucine biosynthesis, threonine => 2-oxobutanoate => isoleucine (M00570)
* Leucine biosynthesis, 2-oxoisovalerate => 2-oxoisocaproate (M00432)
